Pathway: Carbon metabolism - Enterobacter sp. JJBC
KEGG pathway entj01200
Organism: Enterobacter sp. JJBC (Prokaryotes > Bacteria > Enterobacteria > Enterobacter)
The steps and any description are KEGG's general ones. This genome's genes are matched to them by orthology.
Only part of this genome's gene assignments is listed here.
Class: Pathway map

Carbon metabolism is the most basic aspect of life. This map presents an overall view of central carbon metabolism, where the number of carbons is shown for each compound denoted by a circle, excluding a cofactor (CoA, CoM, THF, or THMPT) that is replaced by an asterisk. The map contains carbon utilization pathways of glycolysis (map00010), pentose phosphate pathway (map00030), and citrate cycle (map00020), and six known carbon fixation pathways (map00710 and map00720) as well as some pathways of methane metabolism (map00680). The six carbon fixation pathways are: (1) reductive pentose phosphate cycle (Calvin cycle) in plants and cyanobacteria that perform oxygenic photosynthesis, (2) reductive citrate cycle in photosynthetic green sulfur bacteria and some chemolithoautotrophs, (3) 3-hydroxypropionate bi-cycle in photosynthetic green nonsulfur bacteria, two variants of 4-hydroxybutyrate pathways in Crenarchaeota called (4) hydroxypropionate-hydroxybutyrate cycle and (5) dicarboxylate-hydroxybutyrate cycle, and (6) reductive acetyl-CoA pathway in methanogenic bacteria.

## Glycolysis (Embden-Meyerhof pathway), glucose => pyruvate (module M00001, complete in this genome)
Step 1: alpha-D-Glucose => alpha-D-Glucose 6-phosphate. ATP + alpha-D-Glucose <=> ADP + alpha-D-Glucose 6-phosphate (R01786, EC 2.7.1.2). Catalysed by glucokinase: glk (RY075_16230).
Step 2: alpha-D-Glucose 6-phosphate <=> D-Fructose 6-phosphate (R13199, EC 5.3.1.9). Catalysed by glucose-6-phosphate isomerase: pgi (RY075_01500).
Step 3: D-Fructose 6-phosphate => D-Fructose 1,6-bisphosphate. ATP + D-Fructose 6-phosphate <=> ADP + D-Fructose 1,6-bisphosphate (R00756, EC 2.7.1.11). Catalysed by 6-phosphofructokinase 1: pfkA (RY075_22700); 6-phosphofructokinase 2: pfkB (RY075_09485).
Step 4: D-Fructose 1,6-bisphosphate <=> Glycerone phosphate + D-Glyceraldehyde 3-phosphate (R01068, EC 4.1.2.13). Catalysed by fructose-bisphosphate aldolase, class I: fbaB (RY075_15190).
Step 5: Glycerone phosphate <=> D-Glyceraldehyde 3-phosphate. D-Glyceraldehyde 3-phosphate <=> Glycerone phosphate (R01015, EC 5.3.1.1). Catalysed by triosephosphate isomerase (TIM): tpiA (RY075_22680).
Step 6: D-Glyceraldehyde 3-phosphate <=> 3-Phospho-D-glyceroyl phosphate. D-Glyceraldehyde 3-phosphate + Orthophosphate + NAD+ <=> 3-Phospho-D-glyceroyl phosphate + NADH + H+ (R01061, EC 1.2.1.12). Catalysed by glyceraldehyde 3-phosphate dehydrogenase (phosphorylating): gapA (RY075_09255), gap (RY075_13705).
Step 7: 3-Phospho-D-glyceroyl phosphate <=> 3-Phospho-D-glycerate. ATP + 3-Phospho-D-glycerate <=> ADP + 3-Phospho-D-glyceroyl phosphate (R01512, EC 2.7.2.3). Catalysed by phosphoglycerate kinase: pgk (RY075_19040).
Step 8: 3-Phospho-D-glycerate <=> 2-Phospho-D-glycerate. 2-Phospho-D-glycerate <=> 3-Phospho-D-glycerate (R01518, EC 5.4.2.11, 5.4.2.12). Catalysed by 2,3-bisphosphoglycerate-dependent phosphoglycerate mutase: gpmA (RY075_07010); 2,3-bisphosphoglycerate-independent phosphoglycerate mutase: gpmM (RY075_00820); 2,3-bisphosphoglycerate-dependent phosphoglycerate mutase: gpmB (RY075_03890).
Step 9: 2-Phospho-D-glycerate <=> Phosphoenolpyruvate. 2-Phospho-D-glycerate <=> Phosphoenolpyruvate + H2O (R00658, EC 4.2.1.11). Catalysed by enolase 1/2/3: eno (RY075_18240).
Step 10: Phosphoenolpyruvate => Pyruvate. ATP + Pyruvate <=> ADP + Phosphoenolpyruvate (R00200, EC 2.7.1.40). Catalysed by pyruvate kinase: pykF (RY075_09780), pyk (RY075_14060).

## Citrate cycle, second carbon oxidation, 2-oxoglutarate => oxaloacetate (module M00011, complete in this genome)
Step 1: 2-Oxoglutarate + Enzyme N6-(lipoyl)lysine => [Dihydrolipoyllysine-residue succinyltransferase] S-succinyldihydrolipoyllysine. 2-Oxoglutarate + Thiamin diphosphate <=> 3-Carboxy-1-hydroxypropyl-ThPP + CO2 (R00621, EC 1.2.4.2). Catalysed by 2-oxoglutarate dehydrogenase E1 component: sucA (RY075_06870). Then: 3-Carboxy-1-hydroxypropyl-ThPP + Enzyme N6-(lipoyl)lysine <=> [Dihydrolipoyllysine-residue succinyltransferase] S-succinyldihydrolipoyllysine + Thiamin diphosphate (R03316, EC 1.2.4.2). Catalysed by 2-oxoglutarate dehydrogenase E1 component: sucA. Alternatively: 2-Oxoglutarate + Enzyme N6-(lipoyl)lysine <=> [Dihydrolipoyllysine-residue succinyltransferase] S-succinyldihydrolipoyllysine + CO2 (R01700, EC 1.2.4.2). Catalysed by 2-oxoglutarate dehydrogenase E1 component: sucA.
Step 2: [Dihydrolipoyllysine-residue succinyltransferase] S-succinyldihydrolipoyllysine => Succinyl-CoA + Enzyme N6-(dihydrolipoyl)lysine. Succinyl-CoA + Enzyme N6-(dihydrolipoyl)lysine <=> CoA + [Dihydrolipoyllysine-residue succinyltransferase] S-succinyldihydrolipoyllysine (R02570, EC 2.3.1.61). Catalysed by 2-oxoglutarate dehydrogenase E2 component (dihydrolipoamide succinyltransferase): odhB (RY075_06875).
Step 3: Enzyme N6-(dihydrolipoyl)lysine => Enzyme N6-(lipoyl)lysine. Enzyme N6-(dihydrolipoyl)lysine + NAD+ <=> Enzyme N6-(lipoyl)lysine + NADH + H+ (R07618, EC 1.8.1.4). Catalysed by dihydrolipoyl dehydrogenase: lpdA (RY075_04395).
Step 4: Succinyl-CoA <=> Succinate. ATP + Succinate + CoA <=> ADP + Orthophosphate + Succinyl-CoA (R00405, EC 6.2.1.5). Catalysed by succinyl-CoA synthetase alpha subunit: sucD (RY075_06885); succinyl-CoA synthetase beta subunit: sucC (RY075_06880).
Step 5: Succinate <=> Fumarate. Quinone + Succinate <=> Hydroquinone + Fumarate (R02164, EC 1.3.5.1). Catalysed by succinate dehydrogenase flavoprotein subunit: sdhA (RY075_06860); succinate dehydrogenase iron-sulfur subunit: sdhB (RY075_06865); succinate dehydrogenase membrane anchor subunit: sdhD (RY075_06855); succinate dehydrogenase flavoprotein subunit: frdA (RY075_02625); succinate dehydrogenase subunit C: frdC (RY075_02615); succinate dehydrogenase subunit D: frdD (RY075_02610).
Step 6: Fumarate <=> (S)-Malate. (S)-Malate <=> Fumarate + H2O (R01082, EC 4.2.1.2). Catalysed by fumarate hydratase, class I: fumA (RY075_10245), fumA (RY075_14685); fumarate hydratase, class II: fumC (RY075_10250).
Step 7: (S)-Malate <=> Oxaloacetate. (S)-Malate + NAD+ <=> Oxaloacetate + NADH + H+ (R00342, EC 1.1.1.37). Catalysed by malate dehydrogenase: mdh (RY075_20775).

## Pentose phosphate pathway, non-oxidative phase, fructose-6P => ribose-5P (module M00007, complete in this genome)
Step 1: D-Fructose 6-phosphate + D-Glyceraldehyde 3-phosphate <=> D-Erythrose 4-phosphate + D-Xylulose 5-phosphate (R01067, EC 2.2.1.1). Catalysed by transketolase: tkt (RY075_16440).
Step 2: D-Erythrose 4-phosphate + D-Fructose 6-phosphate <=> Sedoheptulose 7-phosphate + D-Glyceraldehyde 3-phosphate. Sedoheptulose 7-phosphate + D-Glyceraldehyde 3-phosphate <=> D-Erythrose 4-phosphate + D-Fructose 6-phosphate (R08575, EC 2.2.1.2). Catalysed by transaldolase: tal (RY075_03955), tal (RY075_16435).
Step 3: Sedoheptulose 7-phosphate + D-Glyceraldehyde 3-phosphate <=> D-Ribose 5-phosphate + D-Xylulose 5-phosphate (R01641, EC 2.2.1.1). Catalysed by transketolase: tkt.
Step 4: D-Xylulose 5-phosphate <=> D-Ribulose 5-phosphate. Reaction R01529.
Step 5: D-Ribulose 5-phosphate <=> D-Ribose 5-phosphate. D-Ribose 5-phosphate <=> D-Ribulose 5-phosphate (R01056, EC 5.3.1.6). Catalysed by ribose 5-phosphate isomerase A: rpiA (RY075_19010).

## Entner-Doudoroff pathway, glucose-6P => glyceraldehyde-3P + pyruvate (module M00008, complete in this genome)
Step 1: beta-D-Glucose 6-phosphate => D-Glucono-1,5-lactone 6-phosphate. beta-D-Glucose 6-phosphate + NADP+ <=> D-Glucono-1,5-lactone 6-phosphate + NADPH + H+ (R02736, EC 1.1.1.363, 1.1.1.49). Catalysed by glucose-6-phosphate 1-dehydrogenase: zwf (RY075_14050).
Step 2: D-Glucono-1,5-lactone 6-phosphate => 6-Phospho-D-gluconate. Reaction R02035.
Step 3: 6-Phospho-D-gluconate => 2-Dehydro-3-deoxy-6-phospho-D-gluconate. 6-Phospho-D-gluconate <=> 2-Dehydro-3-deoxy-6-phospho-D-gluconate + H2O (R02036, EC 4.2.1.12). Catalysed by phosphogluconate dehydratase: edd (RY075_14045).
Step 4: 2-Dehydro-3-deoxy-6-phospho-D-gluconate <=> D-Glyceraldehyde 3-phosphate + Pyruvate (R05605, EC 4.1.2.14). Catalysed by 2-dehydro-3-deoxyphosphogluconate aldolase / (4S)-4-hydroxy-2-oxoglutarate aldolase: kdgA (RY075_14040).

## Pyruvate oxidation, pyruvate => acetyl-CoA (module M00307, complete in this genome)
Step 1: Pyruvate + Thiamin diphosphate => 2-(alpha-Hydroxyethyl)thiamine diphosphate. Pyruvate + Thiamin diphosphate <=> 2-(alpha-Hydroxyethyl)thiamine diphosphate + CO2 (R00014, EC 1.2.4.1). Catalysed by pyruvate dehydrogenase E1 component: aceE (RY075_04385).
Step 2: 2-(alpha-Hydroxyethyl)thiamine diphosphate + Enzyme N6-(lipoyl)lysine <=> [Dihydrolipoyllysine-residue acetyltransferase] S-acetyldihydrolipoyllysine + Thiamin diphosphate (R03270, EC 1.2.4.1). Catalysed by pyruvate dehydrogenase E1 component: aceE.
Step 3: [Dihydrolipoyllysine-residue acetyltransferase] S-acetyldihydrolipoyllysine => Acetyl-CoA + Enzyme N6-(dihydrolipoyl)lysine. Acetyl-CoA + Enzyme N6-(dihydrolipoyl)lysine <=> CoA + [Dihydrolipoyllysine-residue acetyltransferase] S-acetyldihydrolipoyllysine (R02569, EC 2.3.1.12). Catalysed by pyruvate dehydrogenase E2 component (dihydrolipoyllysine-residue acetyltransferase): aceF (RY075_04390).
- Alternative to steps 1-3: Pyruvate => Acetyl-CoA. Pyruvate + CoA + NAD+ <=> Acetyl-CoA + CO2 + NADH + H+ (R00209, EC 1.2.1.104). Catalysed by pyruvate dehydrogenase E1 component: aceE; dihydrolipoyl dehydrogenase: lpdA; pyruvate dehydrogenase E2 component (dihydrolipoyllysine-residue acetyltransferase): aceF. Alternatively: 2 Reduced ferredoxin + Acetyl-CoA + CO2 + 2 H+ <=> 2 Oxidized ferredoxin + Pyruvate + CoA (R01196, EC 1.2.7.1). Catalysed by pyruvate-ferredoxin/flavodoxin oxidoreductase: nifJ (RY075_12205). Alternatively: Pyruvate + CoA + Oxidized flavodoxin <=> Acetyl-CoA + CO2 + Reduced flavodoxin (R10866, EC 1.2.8.1). Catalysed by pyruvate-ferredoxin/flavodoxin oxidoreductase: nifJ.
Step 4: Enzyme N6-(dihydrolipoyl)lysine => Enzyme N6-(lipoyl)lysine. Reaction R07618 (lpdA), as in step 3 of module M00011.

## Cysteine biosynthesis, serine => cysteine (module M00021, complete in this genome)
Step 1: L-Serine => O-Acetyl-L-serine. L-Serine + Acetyl-CoA <=> O-Acetyl-L-serine + CoA (R00586, EC 2.3.1.30). Catalysed by serine O-acetyltransferase: cysE (RY075_00845).
Step 2: O-Acetyl-L-serine + Hydrogen sulfide => L-Cysteine. O-Acetyl-L-serine + Hydrogen sulfide <=> L-Cysteine + Acetate (R00897, EC 2.5.1.47). Catalysed by cysteine synthase: RY075_05555.

## Citrate cycle, first carbon oxidation, oxaloacetate => 2-oxoglutarate (module M00010, complete in this genome)
Step 1: Oxaloacetate + Acetyl-CoA <=> Citrate. Reaction R00351.
Step 2: Citrate => Isocitrate. Citrate <=> cis-Aconitate + H2O (R01325, EC 4.2.1.3). Catalysed by aconitate hydratase 2 / 2-methylisocitrate dehydratase: acnB (RY075_04410). Then: Isocitrate <=> cis-Aconitate + H2O (R01900, EC 4.2.1.3). Catalysed by aconitate hydratase 2 / 2-methylisocitrate dehydratase: acnB. Alternatively: Citrate <=> Isocitrate (R01324, EC 4.2.1.3). Catalysed by aconitate hydratase 2 / 2-methylisocitrate dehydratase: acnB.
Step 3: Isocitrate => 2-Oxoglutarate. Isocitrate + NADP+ <=> Oxalosuccinate + NADPH + H+ (R01899, EC 1.1.1.42). Catalysed by isocitrate dehydrogenase: icd (RY075_08895). Then: Oxalosuccinate <=> 2-Oxoglutarate + CO2 (R00268, EC 1.1.1.42). Catalysed by isocitrate dehydrogenase: icd. Alternatively: Isocitrate + NADP+ <=> 2-Oxoglutarate + CO2 + NADPH + H+ (R00267, EC 1.1.1.42). Catalysed by isocitrate dehydrogenase: icd.

## Phosphate acetyltransferase-acetate kinase pathway, acetyl-CoA => acetate (module M00579, complete in this genome)
Step 1: Acetyl-CoA <=> Acetyl phosphate. Acetyl-CoA + Orthophosphate <=> CoA + Acetyl phosphate (R00230, EC 2.3.1.8). Catalysed by phosphate acetyltransferase: pta (RY075_15960).
Step 2: Acetyl phosphate <=> Acetate. ATP + Acetate <=> ADP + Acetyl phosphate (R00315, EC 2.7.2.1). Catalysed by acetate kinase: ackA (RY075_15955).

## Reductive pentose phosphate cycle (Calvin cycle) (module M00165, partly present)
Step 1: CO2 + D-Ribulose 1,5-bisphosphate => 3-Phospho-D-glycerate. Reaction R00024.
Step 2: 3-Phospho-D-glycerate <=> 3-Phospho-D-glyceroyl phosphate. Reaction R01512 (pgk), as in step 7 of module M00001.
Step 3: 3-Phospho-D-glyceroyl phosphate <=> D-Glyceraldehyde 3-phosphate. Reaction R01061 (gapA, gap), as in step 6 of module M00001.
Step 4: D-Glyceraldehyde 3-phosphate <=> Glycerone phosphate. Reaction R01015 (tpiA), as in step 5 of module M00001.
Step 5: D-Glyceraldehyde 3-phosphate + Glycerone phosphate <=> D-Fructose 1,6-bisphosphate. Reaction R01068 (fbaB), as in step 4 of module M00001.
Step 6: D-Fructose 1,6-bisphosphate => D-Fructose 6-phosphate. D-Fructose 1,6-bisphosphate + H2O <=> D-Fructose 6-phosphate + Orthophosphate (R00762, EC 3.1.3.11). Catalysed by fructose-1,6-bisphosphatase II: glpX (RY075_22660); fructose-1,6-bisphosphatase I: fbp (RY075_02975).
Step 7: D-Fructose 6-phosphate + D-Glyceraldehyde 3-phosphate <=> D-Erythrose 4-phosphate + D-Xylulose 5-phosphate. Reaction R01067 (tkt), as in step 1 of module M00007.
Step 8: D-Erythrose 4-phosphate + Glycerone phosphate => Sedoheptulose 1,7-bisphosphate. Sedoheptulose 1,7-bisphosphate <=> Glycerone phosphate + D-Erythrose 4-phosphate (R01829, EC 4.1.2.13). Catalysed by fructose-bisphosphate aldolase, class I: fbaB.
Step 9: From the product of step 7: D-Erythrose 4-phosphate + D-Fructose 6-phosphate <=> Sedoheptulose 7-phosphate + D-Glyceraldehyde 3-phosphate. Reaction R08575 (tal), as in step 2 of module M00007.
Step 10: From the product of step 8: Sedoheptulose 1,7-bisphosphate => Sedoheptulose 7-phosphate. Reaction R01845.
Step 11: Sedoheptulose 7-phosphate + D-Glyceraldehyde 3-phosphate <=> D-Ribose 5-phosphate + D-Xylulose 5-phosphate. Reaction R01641 (tkt), as in step 3 of module M00007.
Step 12: D-Ribose 5-phosphate <=> D-Ribulose 5-phosphate. Reaction R01056 (rpiA), as in step 5 of module M00007.
Step 13: From the product of step 11: D-Xylulose 5-phosphate <=> D-Ribulose 5-phosphate. Reaction R01529.
Step 14: D-Ribulose 5-phosphate => D-Ribulose 1,5-bisphosphate. Reaction R01523.

## Pentose phosphate pathway (Pentose phosphate cycle) (module M00004, partly present)
Step 1: beta-D-Glucose 6-phosphate => D-Glucono-1,5-lactone 6-phosphate. Reaction R02736 (zwf), as in step 1 of module M00008. Alternatively: beta-D-Glucose 6-phosphate + NAD+ <=> D-Glucono-1,5-lactone 6-phosphate + NADH + H+ (R10907, EC 1.1.1.363). Catalysed by glucose-6-phosphate 1-dehydrogenase: zwf.
Step 2: D-Glucono-1,5-lactone 6-phosphate => 6-Phospho-D-gluconate. Reaction R02035.
Step 3: 6-Phospho-D-gluconate => D-Ribulose 5-phosphate. 6-Phospho-D-gluconate + NADP+ <=> D-Ribulose 5-phosphate + CO2 + NADPH + H+ (R01528, EC 1.1.1.44). Catalysed by 6-phosphogluconate dehydrogenase: gndA (RY075_14945). Alternatively: 6-Phospho-D-gluconate + NAD+ <=> D-Ribulose 5-phosphate + CO2 + NADH + H+ (R10221, EC 1.1.1.343). Catalysed by 6-phosphogluconate dehydrogenase: gndA.
Step 4: D-Ribulose 5-phosphate <=> D-Xylulose 5-phosphate. Reaction R01529.
Step 5: From the product of step 3: D-Ribulose 5-phosphate <=> D-Ribose 5-phosphate. Reaction R01056 (rpiA), as in step 5 of module M00007.
Step 6: D-Ribose 5-phosphate + D-Xylulose 5-phosphate <=> Sedoheptulose 7-phosphate + D-Glyceraldehyde 3-phosphate. Reaction R01641 (tkt), as in step 3 of module M00007.
Step 7: Sedoheptulose 7-phosphate + D-Glyceraldehyde 3-phosphate <=> D-Erythrose 4-phosphate + D-Fructose 6-phosphate. Reaction R08575 (tal), as in step 2 of module M00007.
Step 8: D-Erythrose 4-phosphate + D-Xylulose 5-phosphate <=> D-Fructose 6-phosphate + D-Glyceraldehyde 3-phosphate. Reaction R01067 (tkt), as in step 1 of module M00007.
Step 9: D-Fructose 6-phosphate <=> alpha-D-Glucose 6-phosphate. Reaction R13199 (pgi), as in step 2 of module M00001.
Step 10: alpha-D-Glucose 6-phosphate <=> beta-D-Glucose 6-phosphate (R02739, EC 5.3.1.9). Catalysed by glucose-6-phosphate isomerase: pgi.

## Glycine cleavage system (module M00621, partly present)
Step 1: Glycine + Lipoylprotein => [Protein]-S8-aminomethyldihydrolipoyllysine + CO2. Reaction R03425.
Step 2: [Protein]-S8-aminomethyldihydrolipoyllysine + Tetrahydrofolate <=> Dihydrolipoylprotein + 5,10-Methylenetetrahydrofolate + Ammonia (R04125, EC 2.1.2.10). Catalysed by glycine cleavage system T protein (aminomethyltransferase): gcvT (RY075_18965).
Step 3: Dihydrolipoylprotein => Lipoylprotein. Dihydrolipoylprotein + NAD+ <=> Lipoylprotein + NADH + H+ (R03815, EC 1.8.1.4). Catalysed by dihydrolipoyl dehydrogenase: lpdA.
Step 4: From the substrate of step 2: Glycine + Tetrahydrofolate => Ammonia + 5,10-Methylenetetrahydrofolate. Glycine + Tetrahydrofolate + NAD+ <=> 5,10-Methylenetetrahydrofolate + Ammonia + CO2 + NADH + H+ (R01221, EC 1.4.1.27). Catalysed by dihydrolipoyl dehydrogenase: lpdA; glycine cleavage system T protein (aminomethyltransferase): gcvT; glycine cleavage system H protein: gcvH (RY075_18960).

## Serine biosynthesis, glycerate-3P => serine (module M00020, partly present)
Step 1: 3-Phospho-D-glycerate => 3-Phosphonooxypyruvate. Reaction R01513.
Step 2: 3-Phosphonooxypyruvate => O-Phospho-L-serine. O-Phospho-L-serine + 2-Oxoglutarate <=> 3-Phosphonooxypyruvate + L-Glutamate (R04173, EC 2.6.1.52). Catalysed by phosphoserine aminotransferase: serC (RY075_07920).
Step 3: O-Phospho-L-serine => L-Serine. O-Phospho-L-serine + H2O <=> L-Serine + Orthophosphate (R00582, EC 3.1.3.3). Catalysed by phosphoserine phosphatase: serB (RY075_03845).

## C4-dicarboxylic acid cycle, phosphoenolpyruvate carboxykinase type (module M00170, partly present)
Step 1: Phosphoenolpyruvate => Oxaloacetate. Orthophosphate + Oxaloacetate <=> H2O + Phosphoenolpyruvate + CO2 (R00345, EC 4.1.1.31). Catalysed by phosphoenolpyruvate carboxylase: ppc (RY075_22525).
Step 2: Oxaloacetate <=> L-Aspartate. Reaction R00355.
Step 3: L-Aspartate <=> Oxaloacetate. Reaction R00355.
Step 4: Oxaloacetate => Phosphoenolpyruvate. ATP + Oxaloacetate <=> ADP + Phosphoenolpyruvate + CO2 (R00341, EC 4.1.1.49). Catalysed by phosphoenolpyruvate carboxykinase (ATP): pckA (RY075_21500).

## Further reactions
- Acetyl-CoA => Malonyl-CoA. ATP + Acetyl-CoA + HCO3- <=> ADP + Orthophosphate + Malonyl-CoA (R00742, EC 6.4.1.2). Catalysed by acetyl-CoA carboxylase, biotin carboxylase subunit: accC (RY075_20885); acetyl-CoA carboxylase carboxyl transferase subunit beta: accD (RY075_16080); acetyl-CoA carboxylase biotin carboxyl carrier protein: accB (RY075_20880).
- 3-Hydroxypropionyl-CoA => Propenoyl-CoA. 3-Hydroxypropionyl-CoA <=> Propenoyl-CoA + H2O (R03045, EC 4.2.1.17). Catalysed by 3-hydroxyacyl-CoA dehydrogenase / enoyl-CoA hydratase / 3-hydroxybutyryl-CoA epimerase: fadJ (RY075_16165); 3-hydroxyacyl-CoA dehydrogenase / enoyl-CoA hydratase / 3-hydroxybutyryl-CoA epimerase / enoyl-CoA isomerase: fadB (RY075_22145).
- Crotonoyl-CoA <=> (S)-3-Hydroxybutanoyl-CoA. (S)-3-Hydroxybutanoyl-CoA <=> Crotonoyl-CoA + H2O (R03026, EC 4.2.1.17). Catalysed by 3-hydroxyacyl-CoA dehydrogenase / enoyl-CoA hydratase / 3-hydroxybutyryl-CoA epimerase: fadJ; 3-hydroxyacyl-CoA dehydrogenase / enoyl-CoA hydratase / 3-hydroxybutyryl-CoA epimerase / enoyl-CoA isomerase: fadB.
- (S)-3-Hydroxybutanoyl-CoA <=> Acetoacetyl-CoA. (S)-3-Hydroxybutanoyl-CoA + NAD+ <=> Acetoacetyl-CoA + NADH + H+ (R01975, EC 1.1.1.35). Catalysed by 3-hydroxyacyl-CoA dehydrogenase / enoyl-CoA hydratase / 3-hydroxybutyryl-CoA epimerase: fadJ; 3-hydroxyacyl-CoA dehydrogenase / enoyl-CoA hydratase / 3-hydroxybutyryl-CoA epimerase / enoyl-CoA isomerase: fadB.
- Glycine => L-Serine. 5,10-Methylenetetrahydrofolate + Glycine + H2O <=> Tetrahydrofolate + L-Serine (R00945, EC 2.1.2.1). Catalysed by glycine hydroxymethyltransferase: glyA (RY075_16880).
- Acetate => Acetyl-CoA. ATP + Acetate + CoA <=> AMP + Diphosphate + Acetyl-CoA (R00235, EC 6.2.1.1). Catalysed by acetyl-CoA synthetase: acs (RY075_01730).
- CO2 => Formate. CO2 + Hydrogen <=> Formate (R12754, EC 1.17.98.5). Catalysed by formate dehydrogenase (hydrogenase) / hydrogen-dependent carbon dioxide reductase: fdhF (RY075_01750), fdhF (RY075_09700).
- 10-Formyltetrahydrofolate => 5,10-Methenyltetrahydrofolate. 5,10-Methenyltetrahydrofolate + H2O <=> 10-Formyltetrahydrofolate + H+ (R01655, EC 3.5.4.9). Catalysed by methylenetetrahydrofolate dehydrogenase (NADP+) / methenyltetrahydrofolate cyclohydrolase: folD (RY075_05895).
- 5,10-Methenyltetrahydrofolate => 5,10-Methylenetetrahydrofolate. 5,10-Methylenetetrahydrofolate + NADP+ <=> 5,10-Methenyltetrahydrofolate + NADPH (R01220, EC 1.5.1.5). Catalysed by methylenetetrahydrofolate dehydrogenase (NADP+) / methenyltetrahydrofolate cyclohydrolase: folD.
- 5,10-Methylenetetrahydrofolate => 5-Methyltetrahydrofolate. 5-Methyltetrahydrofolate + NAD+ <=> 5,10-Methylenetetrahydrofolate + NADH + H+ (R07168, EC 1.5.1.54). Catalysed by methylenetetrahydrofolate reductase (NADH): metF (RY075_22580).
- D-Ribose 5-phosphate <=> 5-Phospho-alpha-D-ribose 1-diphosphate. ATP + D-Ribose 5-phosphate <=> AMP + 5-Phospho-alpha-D-ribose 1-diphosphate (R01049, EC 2.7.6.1). Catalysed by ribose-phosphate pyrophosphokinase: prs (RY075_13455).
- (Z)-But-2-ene-1,2,3-tricarboxylate <=> (2S,3R)-3-Hydroxybutane-1,2,3-tricarboxylate. (2S,3R)-3-Hydroxybutane-1,2,3-tricarboxylate <=> (Z)-But-2-ene-1,2,3-tricarboxylate + H2O (R04425, EC 4.2.1.99). Catalysed by aconitate hydratase 2 / 2-methylisocitrate dehydratase: acnB.
- Isocitrate => Glyoxylate. Isocitrate <=> Succinate + Glyoxylate (R00479, EC 4.1.3.1). Catalysed by isocitrate/methylisocitrate lyase: aceA (RY075_01445).
- Succinate semialdehyde <=> 4-Hydroxybutanoic acid. 4-Hydroxybutanoic acid + NAD+ <=> Succinate semialdehyde + NADH + H+ (R01644, EC 1.1.1.61). Catalysed by 4-hydroxybutyrate dehydrogenase / sulfolactaldehyde 3-reductase: yihU (RY075_22910).
- 2-Oxoglutarate => Succinyl-CoA. 2-Oxoglutarate + CoA + NAD+ <=> Succinyl-CoA + CO2 + NADH + H+ (R08549, EC 1.2.1.105). Catalysed by 2-oxoglutarate dehydrogenase E1 component: sucA; dihydrolipoyl dehydrogenase: lpdA; 2-oxoglutarate dehydrogenase E2 component (dihydrolipoamide succinyltransferase): odhB.
- alpha-D-Glucose 6-phosphate <=> beta-D-Fructose 6-phosphate (R02740, EC 5.3.1.9). Catalysed by glucose-6-phosphate isomerase: pgi.
- L-Serine => Ammonia + Pyruvate. L-Serine <=> Pyruvate + Ammonia (R00220, EC 4.3.1.19). Catalysed by threonine dehydratase: tdcB (RY075_20245), ilvA (RY075_22385).
- Formate => CO2. Formate + NAD+ <=> H+ + CO2 + NADH (R00519, EC 1.17.1.9). Catalysed by formate dehydrogenase subunit gamma: fdoI (RY075_22865).
- D-Gluconic acid => 6-Phospho-D-gluconate. ATP + D-Gluconic acid <=> ADP + 6-Phospho-D-gluconate (R01737, EC 2.7.1.12). Catalysed by gluconokinase: gntK (RY075_21635).
- Formaldehyde => Formate. S-Formylglutathione + H2O <=> Formate + Glutathione (R00527, EC 3.1.2.12). Catalysed by S-formylglutathione hydrolase: fghA (RY075_15425).

## Modules complete in this genome
- Cysteine biosynthesis, serine => cysteine (M00021)
- Citrate cycle, first carbon oxidation, oxaloacetate => 2-oxoglutarate (M00010)
- Citrate cycle, second carbon oxidation, 2-oxoglutarate => oxaloacetate (M00011)
- Glyoxylate cycle (M00012)
- Glycolysis, core module involving three-carbon compounds (M00002)
- PRPP biosynthesis, ribose-5P => PRPP (M00005)
- Glycolysis (Embden-Meyerhof pathway), glucose => pyruvate (M00001)
- Pentose phosphate pathway, non-oxidative phase, fructose-6P => ribose-5P (M00007)
- Entner-Doudoroff pathway, glucose-6P => glyceraldehyde-3P + pyruvate (M00008)
- Phosphate acetyltransferase-acetate kinase pathway, acetyl-CoA => acetate (M00579)
- CAM (Crassulacean acid metabolism), dark (M00168)
- Pyruvate oxidation, pyruvate => acetyl-CoA (M00307)
